A KEGG organism pathway
Organism: Enterobacter kobei DSM 13645 (Prokaryotes > Bacteria > Enterobacteria > Enterobacter)
Genes are placed on KEGG's reference pathway by orthology. The organism may not use every step.
Only part of this genome's gene assignments is listed here.

## Reactions
- Digalactosylceramide => Galactosylceramide. Digalactosylceramide + H2O <=> Galactosylceramide + D-Galactose (R04019, EC 3.2.1.22). Catalysed by alpha-galactosidase: BFV64_23115.
- Lactosylceramide => Glucosylceramide. Lactosylceramide + H2O <=> Glucosylceramide + D-Galactose (R03355, EC 3.2.1.23). Catalysed by beta-galactosidase: lacZ (BFV64_05085).
- Gangliotriaosylceramide-II3 sulfate => Lactosylceramide sulfate. Gangliotriaosylceramide-II3 sulfate + H2O <=> Lactosylceramide sulfate + N-Acetyl-D-galactosamine (R12963, EC 3.2.1.52). Catalysed by hexosaminidase: BFV64_02190.
- Globoside => alpha-D-Galactosyl-(1->4)-beta-D-galactosyl-(1->4)-beta-D-glucosyl-(1<->1)-ceramide. alpha-D-Galactosyl-(1->4)-beta-D-galactosyl-(1->4)-beta-D-glucosyl-(1<->1)-ceramide + N-Acetyl-D-galactosamine <=> Globoside + H2O (R04184, EC 3.2.1.52). Catalysed by hexosaminidase: BFV64_02190.
- alpha-D-Galactosyl-(1->4)-beta-D-galactosyl-(1->4)-beta-D-glucosyl-(1<->1)-ceramide => Lactosylceramide. alpha-D-Galactosyl-(1->4)-beta-D-galactosyl-(1->4)-beta-D-glucosyl-(1<->1)-ceramide + H2O <=> D-Galactose + Lactosylceramide (R03618, EC 3.2.1.22). Catalysed by alpha-galactosidase: BFV64_23115.
- N-Acetyl-D-galactosaminyl-(N-acetylneuraminyl)-D-galactosyl-D-glucosylceramide => GM3. N-Acetyl-D-galactosaminyl-(N-acetylneuraminyl)-D-galactosyl-D-glucosylceramide + H2O <=> GM3 + N-Acetyl-D-galactosamine (R04586, EC 3.2.1.52). Catalysed by hexosaminidase: BFV64_02190.
- GA2 => Lactosylceramide. GA2 + H2O <=> Lactosylceramide + N-Acetyl-D-galactosamine (R03492, EC 3.2.1.52). Catalysed by hexosaminidase: BFV64_02190.

The pathway described above: Sphingolipid metabolism - Enterobacter kobei DSM 13645
KEGG pathway ekb00600
Class: Metabolism > Lipid metabolism
